AGORA2 Escherichia coli DEC13B: Sphingolipid metabolism
Organism: Escherichia coli DEC13B
10 reactions and 6 genes.

- N-Acetyl-D-galactosaminyl-1,4-beta-N-acetylneuraminyl-2,3-alpha-D- galactosyl-1,4-beta-D-glucosylceramide + H2O <-> N-acetylneuraminate + GA2 in the cytosol. N-Acetyl-D-galactosaminyl-(N-acetylneuraminyl)-D-galactosyl-D-glucosylceramide Hydrolase, encoded by WP_000871512.1.
- beta-D-Galactosyl-1,4-beta-D-glucosylceramide + N-acetylneuraminate <-> alpha-N-acetylneuraminosyl-(2->3)-beta-D-galactosyl-(1->4)-beta-D-glucosylceramide(1-) + H2O in the cytosol. (N-Acetylneuraminyl)-D-galactosyl-D-glucosylceramide hydrolase, encoded by WP_000871512.1.
- beta-D-Galactosyl-1,4-beta-D-glucosylceramide + H2O <-> D-Galactose + D-glucosyl-N-acylsphingosine in the cytosol. beta-D-Galactosyl-1,4-beta-D-glucosylceramide galactohydrolase, encoded by BE67_RS20020.
- beta-D-Galactosyl-1,4-beta-D-glucosylceramide + H2O <-> beta D-Galactose + D-glucosyl-N-acylsphingosine in the cytosol. beta-D-Galactosyl-1,4-beta-D-glucosylceramide galactohydrolase, encoded by BE67_RS20020.
- N-acetylneuraminosyl-D-galactosyl-N-acetyl-D-galactosaminyl-(N-acetylneuraminosyl)-D-galactosyl-D-glucosylceramide dianion + H2O -> N-acetylneuraminate + ganglioside GM1 in the cytosol. Sialidase, Cytosol (Neu2), encoded by WP_000871512.1.
- H+ + Palmitoyl-CoA (n-C16:0CoA) + L-serine -> (2S)-1-hydroxy-3-oxooctadecan-2-aminium + CO2 + CoA in the cytosol. Serine C-Palmitoyltransferase (EC 2.3.1.50), encoded by WP_000184789.1. KEGG R01281; MetaNetX MNXR104347.
- N-methylethanolaminium phosphate(1-) + S-Adenosyl-L-methionine <-> Phosphodimethylethanolamine + S-Adenosyl-L-homocysteine + 2 H+ in the cytosol. S-Adenosyl-L-Methionine:Methylethanolamine Phosphate N-Methyltransferase (EC 2.1.1.103), encoded by WP_000139046.1. KEGG R06868; MetaNetX MNXR105385.
- Phosphodimethylethanolamine + S-Adenosyl-L-methionine <-> S-Adenosyl-L-homocysteine + choline phosphate(1-) in the cytosol. S-Adenosyl-L-Methionine:Phosphodimethylethanolamine N-Methyltransferase (EC 2.1.1.103), encoded by WP_000139046.1. KEGG R06869; MetaNetX MNXR105386.
- H2O + sphingomyelin betaine -> choline phosphate(1-) + N-acylsphingosine + H+ in the cytosol. Sphingomyelin Phosphodiesterase (EC 3.1.4.12), encoded by BE67_RS01070.
- N-acylsphingosine + Phosphatidylcholine -> diglyceride + sphingomyelin betaine in the cytosol. Sphingomyelin Synthase (Homo Sapiens), encoded by WP_000461661.1. MetaNetX MNXR104453.

Genes: WP_000871512.1, BE67_RS20020, BE67_RS01070, WP_000184789.1, WP_000461661.1, WP_000139046.1